One subsystem of R_reduced_model_CF_WT_P4_Bio143 (LewisLabUCSD/iCHO3K), a genome-scale metabolic model of an organism or community that the file does not name: 7 reactions and 6 genes.

reaction | equation | compartment | EC | gene rule | PMID
FAD diphosphatase | h2o + flavin adenine dinucleotide oxidized -> amp c10h12n5o7p + 2 proton + fmn c17h19n4o9p | cytosol | 3.6.1.18, 3.6.1.9 | Enpp1 or Enpp3 | -
acid phosphatase (FMN) | h2o + fmn c17h19n4o9p -> phosphate + riboflavin c17h20n4o6 | cytosol | 3.1.3.102, 3.1.3.2 | Acp1 | -
riboflavin kinase | atp c10h12n5o13p3 + riboflavin c17h20n4o6 -> proton + adp c10h12n5o10p2 + fmn c17h19n4o9p | cytosol | 2.7.1.26 | Rfk | -
FMN adenylyltransferase | atp c10h12n5o13p3 + proton + fmn c17h19n4o9p -> diphosphate + flavin adenine dinucleotide oxidized | cytosol | 2.7.7.2 | Flad1 | -
FAD diphosphatase | h2o + flavin adenine dinucleotide oxidized -> 2 proton + fmn c17h19n4o9p + amp c10h12n5o7p | extracellular space | 3.6.1.18, 3.6.1.9 | Enpp1 | -
Ferroxidase | 4 proton + o2 + 4 iron (fe2+) -> 2 h2o + 4 iron (fe3+) | cytosol | 1.16.3.1 | Heph | -
RE3347 | proton + nicotinamide adenine dinucleotide - reduced + flavin adenine dinucleotide oxidized <-> nicotinamide adenine dinucleotide + flavin adenine dinucleotide reduced | cytosol | - | - | -

Subsystem: VITAMIN B2 METABOLISM